Pathway: Pyruvate metabolism - Thermus thermophilus JL-18
KEGG pathway ttl00620
Organism: Thermus thermophilus JL-18 (Prokaryotes > Bacteria > Deinococcota > Thermus)
Genes are placed on KEGG's reference pathway by orthology. The organism may not use every step.
Class: Metabolism > Carbohydrate metabolism

Pyruvate oxidation, pyruvate => acetyl-CoA (module M00307, complete in this genome):
1) Pyruvate + Thiamin diphosphate => 2-(alpha-Hydroxyethyl)thiamine diphosphate. Pyruvate + Thiamin diphosphate <=> 2-(alpha-Hydroxyethyl)thiamine diphosphate + CO2 (R00014, EC 1.2.4.1). Catalysed by pyruvate dehydrogenase E1 component subunit alpha: TtJL18_1121; pyruvate dehydrogenase E1 component subunit beta: TtJL18_1122; pyruvate dehydrogenase E1 component: TtJL18_0222.
2) 2-(alpha-Hydroxyethyl)thiamine diphosphate + Enzyme N6-(lipoyl)lysine <=> [Dihydrolipoyllysine-residue acetyltransferase] S-acetyldihydrolipoyllysine + Thiamin diphosphate (R03270, EC 1.2.4.1). Catalysed by pyruvate dehydrogenase E1 component subunit alpha: TtJL18_1121; pyruvate dehydrogenase E1 component subunit beta: TtJL18_1122; pyruvate dehydrogenase E1 component: TtJL18_0222.
3) [Dihydrolipoyllysine-residue acetyltransferase] S-acetyldihydrolipoyllysine <=> Acetyl-CoA + Enzyme N6-(dihydrolipoyl)lysine. Acetyl-CoA + Enzyme N6-(dihydrolipoyl)lysine <=> CoA + [Dihydrolipoyllysine-residue acetyltransferase] S-acetyldihydrolipoyllysine (R02569, EC 2.3.1.12). Catalysed by pyruvate dehydrogenase E2 component (dihydrolipoyllysine-residue acetyltransferase): TtJL18_0221.
- Alternative to steps 1-3: Pyruvate => Acetyl-CoA. Pyruvate + CoA + NAD+ <=> Acetyl-CoA + CO2 + NADH + H+ (R00209, EC 1.2.1.104). Catalysed by pyruvate dehydrogenase E1 component subunit alpha: TtJL18_1121; pyruvate dehydrogenase E1 component subunit beta: TtJL18_1122; pyruvate dehydrogenase E1 component: TtJL18_0222; dihydrolipoyl dehydrogenase: TtJL18_0169, TtJL18_0102; pyruvate dehydrogenase E2 component (dihydrolipoyllysine-residue acetyltransferase): TtJL18_0221. Alternatively: 2 Reduced ferredoxin + Acetyl-CoA + CO2 + 2 H+ <=> 2 Oxidized ferredoxin + Pyruvate + CoA (R01196, EC 1.2.7.11). Catalysed by 2-oxoglutarate/2-oxoacid ferredoxin oxidoreductase subunit alpha: TtJL18_2042; 2-oxoglutarate/2-oxoacid ferredoxin oxidoreductase subunit beta: TtJL18_2043.
4) Enzyme N6-(dihydrolipoyl)lysine <=> Enzyme N6-(lipoyl)lysine. Enzyme N6-(dihydrolipoyl)lysine + NAD+ <=> Enzyme N6-(lipoyl)lysine + NADH + H+ (R07618, EC 1.8.1.4). Catalysed by dihydrolipoyl dehydrogenase: TtJL18_0169, TtJL18_0102.

CAM (Crassulacean acid metabolism), dark (module M00168, complete in this genome):
1) Phosphoenolpyruvate + CO2 => Oxaloacetate. Orthophosphate + Oxaloacetate <=> H2O + Phosphoenolpyruvate + CO2 (R00345, EC 4.1.1.31). Catalysed by phosphoenolpyruvate carboxylase: TtJL18_1445.
2) Oxaloacetate <=> (S)-Malate. (S)-Malate + NAD+ <=> Oxaloacetate + NADH + H+ (R00342, EC 1.1.1.37). Catalysed by malate dehydrogenase: TtJL18_1540.

Further reactions:
- Pyruvate <=> Phosphoenolpyruvate. ATP + Pyruvate + H2O <=> AMP + Phosphoenolpyruvate + Orthophosphate (R00199, EC 2.7.9.2). Catalysed by pyruvate, water dikinase: TtJL18_0544.
- Phosphoenolpyruvate => Pyruvate. ATP + Pyruvate <=> ADP + Phosphoenolpyruvate (R00200, EC 2.7.1.40). Catalysed by pyruvate kinase: TtJL18_0004.
- Acetyl phosphate => Acetate. Acetyl phosphate + H2O <=> Acetate + Orthophosphate (R00317, EC 3.6.1.7). Catalysed by acylphosphatase: TtJL18_1508.
- Acetate <=> Acetyl adenylate. ATP + Acetate <=> Diphosphate + Acetyl adenylate (R00316, EC 6.2.1.1). Catalysed by acetyl-CoA synthetase: TtJL18_0798, TtJL18_0799, TtJL18_0800, TtJL18_0764.
- Acetyl adenylate <=> Acetyl-CoA. Acetyl adenylate + CoA <=> AMP + Acetyl-CoA (R00236, EC 6.2.1.1). Catalysed by acetyl-CoA synthetase: TtJL18_0798, TtJL18_0799, TtJL18_0800, TtJL18_0764.
- Acetyl-CoA => Acetoacetyl-CoA. 2 Acetyl-CoA <=> CoA + Acetoacetyl-CoA (R00238, EC 2.3.1.9). Catalysed by acetyl-CoA C-acetyltransferase: TtJL18_1516.
- Acetyl-CoA => (R)-2-Hydroxybutane-1,2,4-tricarboxylate. Acetyl-CoA + H2O + 2-Oxoglutarate <=> (R)-2-Hydroxybutane-1,2,4-tricarboxylate + CoA (R00271, EC 2.3.3.14). Catalysed by homocitrate synthase: TtJL18_1996.
- Acetyl-CoA => (S)-Malate. (S)-Malate + CoA <=> Acetyl-CoA + H2O + Glyoxylate (R00472, EC 2.3.3.9). Catalysed by malate synthase: TtJL18_1570.
- (S)-Malate <=> Pyruvate. (S)-Malate + NAD+ <=> Pyruvate + CO2 + NADH + H+ (R00214, EC 1.1.1.38). Catalysed by malate dehydrogenase (oxaloacetate-decarboxylating): TtJL18_1556.
- Acetyl-CoA => Malonyl-CoA. ATP + Acetyl-CoA + HCO3- <=> ADP + Orthophosphate + Malonyl-CoA (R00742, EC 6.4.1.2). Catalysed by acetyl-CoA carboxylase, biotin carboxylase subunit: TtJL18_0937; acetyl-CoA carboxylase carboxyl transferase subunit alpha: TtJL18_0277; acetyl-CoA carboxylase carboxyl transferase subunit beta: TtJL18_0276; acetyl-CoA carboxylase biotin carboxyl carrier protein: TtJL18_0936.
- Acetyl-CoA => alpha-Isopropylmalate. alpha-Isopropylmalate + CoA <=> Acetyl-CoA + 3-Methyl-2-oxobutanoic acid + H2O (R01213, EC 2.3.3.13). Catalysed by 2-isopropylmalate synthase: TtJL18_0841, TtJL18_0843.
- (R)-Lactate => Pyruvate. (R)-Lactate + 2 Ferricytochrome c <=> Pyruvate + 2 Ferrocytochrome c + 2 H+ (R00197, EC 1.1.2.4). Catalysed by D-lactate dehydrogenase (cytochrome): TtJL18_1739.
- Oxaloacetate <=> Phosphoenolpyruvate. ATP + Oxaloacetate <=> ADP + Phosphoenolpyruvate + CO2 (R00341, EC 4.1.1.49). Catalysed by phosphoenolpyruvate carboxykinase (ATP): TtJL18_0112.
- Phosphoenolpyruvate => Pyruvate. Nucleoside triphosphate + Pyruvate <=> NDP + Phosphoenolpyruvate (R02320, EC 2.7.1.40). Catalysed by pyruvate kinase: TtJL18_0004.
- (S)-Malate <=> Fumarate. (S)-Malate <=> Fumarate + H2O (R01082, EC 4.2.1.2). Catalysed by fumarate hydratase, class II: TtJL18_1517.
- (S)-Lactate => Acetate. (S)-Lactate + Oxygen <=> Acetate + CO2 + H2O (R00319, EC 1.13.12.4). Catalysed by lactate 2-monooxygenase: TtJL18_0155.
- (S)-Lactate <=> Pyruvate. (S)-Lactate + NAD+ <=> Pyruvate + NADH + H+ (R00703, EC 1.1.1.27). Catalysed by L-lactate dehydrogenase: TtJL18_0947.
- Acetaldehyde <=> Acetyl-CoA. Acetaldehyde + CoA + NAD+ <=> Acetyl-CoA + NADH + H+ (R00228, EC 1.2.1.10). Catalysed by acetaldehyde dehydrogenase: TtJL18_2428.
- (R)-S-Lactoylglutathione => (R)-Lactate. (R)-S-Lactoylglutathione + H2O <=> Glutathione + (R)-Lactate (R01736, EC 3.1.2.6). Catalysed by hydroxyacylglutathione hydrolase: TtJL18_1210, TtJL18_0422, TtJL18_1201.

Modules complete in this genome:
- CAM (Crassulacean acid metabolism), dark (M00168)
- Pyruvate oxidation, pyruvate => acetyl-CoA (M00307)
